A KEGG organism pathway
Organism: Gluconobacter albidus (Prokaryotes > Bacteria > Alphaproteobacteria > Gluconobacter)
The steps and any description are KEGG's general ones. This genome's genes are matched to them by orthology.

Reaction sequence 1
(1) Malonyl-[acyl-carrier protein] => Malonyl-[acp] methyl ester. S-Adenosyl-L-methionine + Malonyl-[acyl-carrier protein] <=> S-Adenosyl-L-homocysteine + Malonyl-[acp] methyl ester (R09543, EC 2.1.1.197). Catalysed by malonyl-CoA O-methyltransferase: A0U94_11120.
(2) Malonyl-[acp] methyl ester => 3-Ketoglutaryl-[acp] methyl ester. Malonyl-[acp] methyl ester + Malonyl-[acyl-carrier protein] <=> 3-Ketoglutaryl-[acp] methyl ester + CO2 + Acyl-carrier protein (R10115, EC 2.3.1.179). Catalysed by 3-oxoacyl-[acyl-carrier-protein] synthase II: A0U94_04320.
(3) 3-Ketoglutaryl-[acp] methyl ester => 3-Hydroxyglutaryl-[acp] methyl ester. 3-Ketoglutaryl-[acp] methyl ester + NADPH + H+ <=> 3-Hydroxyglutaryl-[acp] methyl ester + NADP+ (R10116, EC 1.1.1.100). Catalysed by 3-oxoacyl-[acyl-carrier protein] reductase: A0U94_00240, A0U94_04310, A0U94_09725.
(4) 3-Hydroxyglutaryl-[acp] methyl ester => Enoylglutaryl-[acp] methyl ester. 3-Hydroxyglutaryl-[acp] methyl ester <=> Enoylglutaryl-[acp] methyl ester + H2O (R10117, EC 4.2.1.59). Catalysed by 3-hydroxyacyl-[acyl-carrier-protein] dehydratase: A0U94_03210.
(5) Enoylglutaryl-[acp] methyl ester => Glutaryl-[acp] methyl ester. Enoylglutaryl-[acp] methyl ester + NADPH + H+ <=> Glutaryl-[acp] methyl ester + NADP+ (R10118, EC 1.3.1.10). Catalysed by enoyl-[acyl-carrier protein] reductase I: A0U94_04055.
(6) Glutaryl-[acp] methyl ester => 3-Ketopimeloyl-[acp] methyl ester. Glutaryl-[acp] methyl ester + Malonyl-[acyl-carrier protein] <=> 3-Ketopimeloyl-[acp] methyl ester + CO2 + Acyl-carrier protein (R10119, EC 2.3.1.179). Catalysed by 3-oxoacyl-[acyl-carrier-protein] synthase II: A0U94_04320.
(7) 3-Ketopimeloyl-[acp] methyl ester => 3-Hydroxypimeloyl-[acp] methyl ester. 3-Ketopimeloyl-[acp] methyl ester + NADPH + H+ <=> 3-Hydroxypimeloyl-[acp] methyl ester + NADP+ (R10120, EC 1.1.1.100). Catalysed by 3-oxoacyl-[acyl-carrier protein] reductase: A0U94_00240, A0U94_04310, A0U94_09725.
(8) 3-Hydroxypimeloyl-[acp] methyl ester => Enoylpimeloyl-[acp] methyl ester. 3-Hydroxypimeloyl-[acp] methyl ester <=> Enoylpimeloyl-[acp] methyl ester + H2O (R10121, EC 4.2.1.59). Catalysed by 3-hydroxyacyl-[acyl-carrier-protein] dehydratase: A0U94_03210.
(9) Enoylpimeloyl-[acp] methyl ester => Pimeloyl-[acyl-carrier protein] methyl ester. Enoylpimeloyl-[acp] methyl ester + NADPH + H+ <=> Pimeloyl-[acyl-carrier protein] methyl ester + NADP+ (R10122, EC 1.3.1.10). Catalysed by enoyl-[acyl-carrier protein] reductase I: A0U94_04055.
(10) Pimeloyl-[acyl-carrier protein] methyl ester => Pimeloyl-[acyl-carrier protein]. Pimeloyl-[acyl-carrier protein] methyl ester + H2O <=> Pimeloyl-[acyl-carrier protein] + Methanol (R09725, EC 3.1.1.85). Catalysed by pimeloyl-[acyl-carrier protein] methyl ester esterase: A0U94_11115.

Reaction sequence 2
(1) UMP <=> UDP. ATP + UMP <=> ADP + UDP (R00158, EC 2.7.4.22). Catalysed by uridylate kinase: pyrH (A0U94_03165).
(2) UDP <=> UTP. ATP + UDP <=> ADP + UTP (R00156, EC 2.7.4.6). Catalysed by nucleoside-diphosphate kinase: ndk (A0U94_03765).
(3) UTP => CTP. ATP + UTP + Ammonia <=> ADP + Orthophosphate + CTP (R00571, EC 6.3.4.2). Catalysed by CTP synthase: A0U94_06285. Alternatively: ATP + UTP + L-Glutamine + H2O <=> ADP + Orthophosphate + CTP + L-Glutamate (R00573, EC 6.3.4.2). Catalysed by CTP synthase: A0U94_06285.
(4) CTP <=> CDP. ATP + CDP <=> ADP + CTP (R00570, EC 2.7.4.6). Catalysed by nucleoside-diphosphate kinase: ndk.

Reaction sequence 3
(1) Pantothenate => D-4'-Phosphopantothenate. ATP + Pantothenate <=> ADP + D-4'-Phosphopantothenate (R03018, EC 2.7.1.33). Catalysed by type III pantothenate kinase: A0U94_07410.
(2) D-4'-Phosphopantothenate => (R)-4'-Phosphopantothenoyl-L-cysteine. CTP + D-4'-Phosphopantothenate + L-Cysteine <=> CMP + Diphosphate + (R)-4'-Phosphopantothenoyl-L-cysteine (R04231, EC 6.3.2.5). Catalysed by phosphopantothenoylcysteine decarboxylase / phosphopantothenate---cysteine ligase: A0U94_06975.
(3) (R)-4'-Phosphopantothenoyl-L-cysteine => Pantetheine 4'-phosphate. (R)-4'-Phosphopantothenoyl-L-cysteine <=> Pantetheine 4'-phosphate + CO2 (R03269, EC 4.1.1.36). Catalysed by phosphopantothenoylcysteine decarboxylase / phosphopantothenate---cysteine ligase: A0U94_06975.
(4) Pantetheine 4'-phosphate => Dephospho-CoA. ATP + Pantetheine 4'-phosphate <=> Diphosphate + Dephospho-CoA (R03035, EC 2.7.7.3). Catalysed by pantetheine-phosphate adenylyltransferase: A0U94_11910.
(5) Dephospho-CoA => CoA. ATP + Dephospho-CoA <=> ADP + CoA (R00130, EC 2.7.1.24). Catalysed by dephospho-CoA kinase: A0U94_03915.

Reaction sequence 4
(1) Pimeloyl-[acyl-carrier protein] => 8-Amino-7-oxononanoate. Pimeloyl-[acyl-carrier protein] + L-Alanine <=> 8-Amino-7-oxononanoate + Acyl-carrier protein + CO2 (R10124, EC 2.3.1.47). Catalysed by 8-amino-7-oxononanoate synthase: A0U94_04390, A0U94_11110.
(2) New starting compound: Pimeloyl-CoA => 8-Amino-7-oxononanoate. Pimeloyl-CoA + L-Alanine <=> 8-Amino-7-oxononanoate + CoA + CO2 (R03210, EC 2.3.1.47). Catalysed by 8-amino-7-oxononanoate synthase: A0U94_04390, A0U94_11110.
(3) 8-Amino-7-oxononanoate => 7,8-Diaminononanoate. S-Adenosyl-L-methionine + 8-Amino-7-oxononanoate <=> S-Adenosyl-4-methylthio-2-oxobutanoate + 7,8-Diaminononanoate (R03231, EC 2.6.1.62). Catalysed by adenosylmethionine---8-amino-7-oxononanoate aminotransferase: A0U94_11105.
(4) 7,8-Diaminononanoate => Dethiobiotin. ATP + 7,8-Diaminononanoate + CO2 <=> ADP + Orthophosphate + Dethiobiotin (R03182, EC 6.3.3.3). Catalysed by dethiobiotin synthetase: A0U94_11125.
(5) Dethiobiotin => Biotin. Dethiobiotin + Sulfur donor + 2 S-Adenosyl-L-methionine + 2 e- + 2 H+ <=> Biotin + 2 L-Methionine + 2 5'-Deoxyadenosine (R01078, EC 2.8.1.6). Catalysed by biotin synthase: A0U94_04265.

Reaction sequence 5
(1) GTP => (8S)-3',8-Cyclo-7,8-dihydroguanosine 5'-triphosphate. GTP + S-Adenosyl-L-methionine + Reduced acceptor <=> (8S)-3',8-Cyclo-7,8-dihydroguanosine 5'-triphosphate + 5'-Deoxyadenosine + L-Methionine + Acceptor (R09394, EC 4.1.99.22). Catalysed by GTP 3',8-cyclase: A0U94_09235.
(2) (8S)-3',8-Cyclo-7,8-dihydroguanosine 5'-triphosphate => Precursor Z. (8S)-3',8-Cyclo-7,8-dihydroguanosine 5'-triphosphate + H2O <=> Precursor Z + Diphosphate (R11372, EC 4.6.1.17). Catalysed by cyclic pyranopterin monophosphate synthase: A0U94_09230.
(3) Precursor Z => Molybdopterin. Precursor Z + 2 Thiocarboxy-[sulfur-carrier protein] <=> Molybdopterin + 2 Sulfur-carrier protein (R09395, EC 2.8.1.12). Catalysed by molybdopterin synthase catalytic subunit: A0U94_09220.
(4) Molybdopterin => Adenylated molybdopterin. ATP + Molybdopterin <=> Diphosphate + Adenylated molybdopterin (R09726, EC 2.7.7.75). Catalysed by molybdopterin adenylyltransferase: A0U94_14300.
(5) Adenylated molybdopterin => Molybdoenzyme molybdenum cofactor. Adenylated molybdopterin + Molybdate <=> Molybdoenzyme molybdenum cofactor + AMP + H2O (R09735, EC 2.10.1.1). Catalysed by molybdopterin molybdotransferase: A0U94_09240.

Reaction sequence 6
(1) IMP => N6-(1,2-Dicarboxyethyl)-AMP. GTP + IMP + L-Aspartate <=> GDP + Orthophosphate + N6-(1,2-Dicarboxyethyl)-AMP (R01135, EC 6.3.4.4). Catalysed by adenylosuccinate synthase: A0U94_10480.
(2) N6-(1,2-Dicarboxyethyl)-AMP => AMP. N6-(1,2-Dicarboxyethyl)-AMP <=> Fumarate + AMP (R01083, EC 4.3.2.2). Catalysed by adenylosuccinate lyase: A0U94_06375.
(3) AMP => ADP. ATP + AMP <=> 2 ADP (R00127, EC 2.7.4.3). Catalysed by adenylate kinase: A0U94_08830.
(4) ADP => ATP. ATP + NDP <=> ADP + Nucleoside triphosphate (R00331, EC 2.7.4.6). Catalysed by nucleoside-diphosphate kinase: ndk.

Reaction sequence 7
(1) Octanoyl-[acp] => [Lipoyl-carrier protein E2]-N6-octanoyl-L-lysine. Octanoyl-[acp] + Lipoyl-carrier protein E2 <=> [Lipoyl-carrier protein E2]-N6-octanoyl-L-lysine + Acyl-carrier protein (R12427, EC 2.3.1.181). Catalysed by lipoyl(octanoyl) transferase: A0U94_07225.
(2) [Lipoyl-carrier protein E2]-N6-octanoyl-L-lysine => Enzyme N6-(dihydrolipoyl)lysine. [Lipoyl-carrier protein E2]-N6-octanoyl-L-lysine + [Fe-S] cluster scaffold protein carrying a [4Fe-4S]2+ cluster + 2 S-Adenosyl-L-methionine + 2 Reduced [2Fe-2S] ferredoxin + 8 H+ <=> Enzyme N6-(dihydrolipoyl)lysine + [Fe-S] cluster scaffold protein + 2 Hydrogen sulfide + 4 Fe2+ + 2 L-Methionine + 2 5'-Deoxyadenosine + 2 Oxidized [2Fe-2S] ferredoxin (R12423, EC 2.8.1.8). Catalysed by lipoyl synthase: A0U94_06345.
(3) From the substrate of step 1: Octanoyl-[acp] => [Glycine cleavage system H]-N6-octanoyl-L-lysine. Octanoyl-[acp] + Glycine cleavage system H <=> [Glycine cleavage system H]-N6-octanoyl-L-lysine + Acyl-carrier protein (R12428, EC 2.3.1.181). Catalysed by lipoyl(octanoyl) transferase: A0U94_07225.
(4) [Glycine cleavage system H]-N6-octanoyl-L-lysine => Dihydrolipoylprotein. [Glycine cleavage system H]-N6-octanoyl-L-lysine + [Fe-S] cluster scaffold protein carrying a [4Fe-4S]2+ cluster + 2 S-Adenosyl-L-methionine + 2 Reduced [2Fe-2S] ferredoxin + 8 H+ <=> Dihydrolipoylprotein + [Fe-S] cluster scaffold protein + 2 Hydrogen sulfide + 4 Fe2+ + 2 L-Methionine + 2 5'-Deoxyadenosine + 2 Oxidized [2Fe-2S] ferredoxin (R12424, EC 2.8.1.8). Catalysed by lipoyl synthase: A0U94_06345.

Reaction sequence 8
(1) L-Glutamate => gamma-L-Glutamyl-L-cysteine. ATP + L-Glutamate + L-Cysteine <=> ADP + Orthophosphate + gamma-L-Glutamyl-L-cysteine (R00894, EC 6.3.2.2). Catalysed by glutamate---cysteine ligase: A0U94_03995.
(2) gamma-L-Glutamyl-L-cysteine => Glutathione. ATP + gamma-L-Glutamyl-L-cysteine + Glycine <=> ADP + Orthophosphate + Glutathione (R00497, EC 6.3.2.3). Catalysed by glutathione synthase: A0U94_03425.

Reaction sequence 9 (genes listed for only part of it)
(1) GTP => 2,5-Diamino-6-(5-phospho-D-ribosylamino)pyrimidin-4(3H)-one. GTP + 4 H2O <=> Formate + 2,5-Diamino-6-(5-phospho-D-ribosylamino)pyrimidin-4(3H)-one + 2 Orthophosphate (R00425, EC 3.5.4.25). Catalysed by 3,4-dihydroxy 2-butanone 4-phosphate synthase / GTP cyclohydrolase II: A0U94_12540.
(2) 2,5-Diamino-6-(5-phospho-D-ribosylamino)pyrimidin-4(3H)-one => 5-Amino-6-(5'-phosphoribosylamino)uracil. 2,5-Diamino-6-(5-phospho-D-ribosylamino)pyrimidin-4(3H)-one + H2O <=> 5-Amino-6-(5'-phosphoribosylamino)uracil + Ammonia (R03459, EC 3.5.4.26). Catalysed by diaminohydroxyphosphoribosylaminopyrimidine deaminase / 5-amino-6-(5-phosphoribosylamino)uracil reductase: A0U94_12530.
(3) 5-Amino-6-(5'-phosphoribosylamino)uracil => 5-Amino-6-(5'-phospho-D-ribitylamino)uracil. 5-Amino-6-(5'-phospho-D-ribitylamino)uracil + NADP+ <=> 5-Amino-6-(5'-phosphoribosylamino)uracil + NADPH + H+ (R03458, EC 1.1.1.193). Catalysed by diaminohydroxyphosphoribosylaminopyrimidine deaminase / 5-amino-6-(5-phosphoribosylamino)uracil reductase: A0U94_12530.
(4) 5-Amino-6-(5'-phospho-D-ribitylamino)uracil => 5-Amino-6-(1-D-ribitylamino)uracil. Reaction R07280. No gene is listed for this step.
(5) New starting compound: D-Ribulose 5-phosphate => L-3,4-Dihydroxybutan-2-one 4-phosphate. D-Ribulose 5-phosphate <=> L-3,4-Dihydroxybutan-2-one 4-phosphate + Formate (R07281, EC 4.1.99.12). Catalysed by 3,4-dihydroxy 2-butanone 4-phosphate synthase / GTP cyclohydrolase II: A0U94_12540.
(6) 5-Amino-6-(1-D-ribitylamino)uracil + L-3,4-Dihydroxybutan-2-one 4-phosphate => 6,7-Dimethyl-8-(D-ribityl)lumazine. 5-Amino-6-(1-D-ribitylamino)uracil + L-3,4-Dihydroxybutan-2-one 4-phosphate <=> 6,7-Dimethyl-8-(D-ribityl)lumazine + 2 H2O + Orthophosphate (R04457, EC 2.5.1.78). Catalysed by 6,7-dimethyl-8-ribityllumazine synthase: A0U94_12545.
(7) 6,7-Dimethyl-8-(D-ribityl)lumazine => Riboflavin. 2 6,7-Dimethyl-8-(D-ribityl)lumazine <=> Riboflavin + 5-Amino-6-(1-D-ribitylamino)uracil (R00066, EC 2.5.1.9). Catalysed by riboflavin synthase: A0U94_12535.
(8) Riboflavin => FMN. ATP + Riboflavin <=> ADP + FMN (R00549, EC 2.7.1.26). Catalysed by riboflavin kinase / FMN adenylyltransferase: A0U94_13780.
(9) FMN => FAD. ATP + FMN <=> Diphosphate + FAD (R00161, EC 2.7.7.2). Catalysed by riboflavin kinase / FMN adenylyltransferase: A0U94_13780.

Reaction sequence 10 (genes listed for only part of it)
(1) L-Glutamate => L-Glutamyl-tRNA(Glu). tRNA(Glu) + L-Glutamate + ATP <=> L-Glutamyl-tRNA(Glu) + Diphosphate + AMP (R05578, EC 6.1.1.17). Catalysed by glutamyl-tRNA synthetase: A0U94_02950, A0U94_13895.
(2) L-Glutamyl-tRNA(Glu) => (S)-4-Amino-5-oxopentanoate. Reaction R04109. No gene is listed for this step.
(3) (S)-4-Amino-5-oxopentanoate => 5-Aminolevulinate. Reaction R02272. No gene is listed for this step.
(4) 5-Aminolevulinate => Porphobilinogen. 2 5-Aminolevulinate <=> Porphobilinogen + 2 H2O (R00036, EC 4.2.1.24). Catalysed by porphobilinogen synthase: A0U94_06425.
(5) Porphobilinogen => Hydroxymethylbilane. 4 Porphobilinogen + H2O <=> Hydroxymethylbilane + 4 Ammonia (R00084, EC 2.5.1.61). Catalysed by hydroxymethylbilane synthase: A0U94_03535.
(6) Hydroxymethylbilane => Uroporphyrinogen III. Hydroxymethylbilane <=> Uroporphyrinogen III + H2O (R03165, EC 4.2.1.75). Catalysed by uroporphyrinogen-III synthase: A0U94_03540.
(7) Uroporphyrinogen III => Coproporphyrinogen III. Uroporphyrinogen III <=> Coproporphyrinogen III + 4 CO2 (R03197, EC 4.1.1.37). Catalysed by uroporphyrinogen decarboxylase: A0U94_12765.
(8) Coproporphyrinogen III => Protoporphyrinogen IX. Coproporphyrinogen III + Oxygen <=> Protoporphyrinogen IX + 2 CO2 + 2 H2O (R03220, EC 1.3.3.3). Catalysed by coproporphyrinogen III oxidase: A0U94_03590.
(9) Protoporphyrinogen IX => Protoporphyrin. Protoporphyrinogen IX + 3 Acceptor <=> Protoporphyrin + 3 Reduced acceptor (R12605, EC 1.3.99.-). Catalysed by protoporphyrinogen IX oxidase: A0U94_12755.
(10) Protoporphyrin => Heme. Protoporphyrin + Fe2+ <=> Heme + 2 H+ (R00310, EC 4.98.1.1). Catalysed by protoporphyrin/coproporphyrin ferrochelatase: hemH (A0U94_11850).

Reaction sequence 11
(1) L-Glutamine => Carbamoyl phosphate. 2 ATP + L-Glutamine + HCO3- + H2O <=> 2 ADP + Orthophosphate + L-Glutamate + Carbamoyl phosphate (R00575, EC 6.3.5.5). Catalysed by carbamoyl-phosphate synthase large subunit: A0U94_08655; carbamoyl-phosphate synthase small subunit: A0U94_08650.
(2) Carbamoyl phosphate => N-Carbamoyl-L-aspartate. Carbamoyl phosphate + L-Aspartate <=> Orthophosphate + N-Carbamoyl-L-aspartate (R01397, EC 2.1.3.2). Catalysed by aspartate carbamoyltransferase catalytic subunit: pyrB (A0U94_13890).
(3) N-Carbamoyl-L-aspartate => (S)-Dihydroorotate. (S)-Dihydroorotate + H2O <=> N-Carbamoyl-L-aspartate (R01993, EC 3.5.2.3). Catalysed by dihydroorotase: A0U94_03940, A0U94_09490, A0U94_13885.
(4) (S)-Dihydroorotate => Orotate. (S)-Dihydroorotate + Quinone <=> Orotate + Hydroquinone (R01868, EC 1.3.5.2). Catalysed by dihydroorotate dehydrogenase: A0U94_09355.
(5) Orotate + 5-Phospho-alpha-D-ribose 1-diphosphate => Orotidine 5'-phosphate. Orotidine 5'-phosphate + Diphosphate <=> Orotate + 5-Phospho-alpha-D-ribose 1-diphosphate (R01870, EC 2.4.2.10). Catalysed by orotate phosphoribosyltransferase: A0U94_04095.
(6) Orotidine 5'-phosphate => UMP. Orotidine 5'-phosphate <=> UMP + CO2 (R00965, EC 4.1.1.23). Catalysed by orotidine-5'-phosphate decarboxylase: A0U94_06055.

Reaction sequence 12 (genes listed for only part of it)
(1) L-Glutamyl-tRNA(Glu) => (S)-4-Amino-5-oxopentanoate. Reaction R04109. No gene is listed for this step.
(2) (S)-4-Amino-5-oxopentanoate => 5-Aminolevulinate. Reaction R02272. No gene is listed for this step.
(3) 5-Aminolevulinate => Porphobilinogen. Reaction R00036 (A0U94_06425), as in step 4 of reaction sequence 10.
(4) Porphobilinogen => Hydroxymethylbilane. Reaction R00084 (A0U94_03535), as in step 5 of reaction sequence 10.
(5) Hydroxymethylbilane => Uroporphyrinogen III. Reaction R03165 (A0U94_03540), as in step 6 of reaction sequence 10.
(6) Uroporphyrinogen III => Precorrin 2. 2 S-Adenosyl-L-methionine + Uroporphyrinogen III <=> 2 S-Adenosyl-L-homocysteine + Precorrin 2 (R03194, EC 2.1.1.107). Catalysed by uroporphyrin-III C-methyltransferase / precorrin-2 dehydrogenase / sirohydrochlorin ferrochelatase: A0U94_04435.
(7) Precorrin 2 => Sirohydrochlorin. Precorrin 2 + NAD+ <=> Sirohydrochlorin + NADH + H+ (R03947, EC 1.3.1.76). Catalysed by uroporphyrin-III C-methyltransferase / precorrin-2 dehydrogenase / sirohydrochlorin ferrochelatase: A0U94_04435.
(8) Sirohydrochlorin => Siroheme. Siroheme + 2 H+ <=> Fe2+ + Sirohydrochlorin (R02864, EC 4.99.1.4). Catalysed by uroporphyrin-III C-methyltransferase / precorrin-2 dehydrogenase / sirohydrochlorin ferrochelatase: A0U94_04435.

Reaction sequence 13 (genes listed for only part of it)
(1) Sulfur-carrier protein => Adenylyl-[sulfur-carrier protein]. Reaction R07459. No gene is listed for this step.
(2) Adenylyl-[sulfur-carrier protein] => Thiocarboxy-[sulfur-carrier protein]. Reaction R07461. No gene is listed for this step.
(3) New starting compound: Glycine => Iminoglycine. Glycine + Oxygen <=> Iminoglycine + Hydrogen peroxide (R07463, EC 1.4.3.19). Catalysed by glycine oxidase: A0U94_00745.
(4) 1-Deoxy-D-xylulose 5-phosphate + Iminoglycine + Thiocarboxy-[sulfur-carrier protein] => 2-[(2R,5Z)-2-Carboxy-4-methylthiazol-5(2H)-ylidene]ethyl phosphate. 1-Deoxy-D-xylulose 5-phosphate + Iminoglycine + Thiocarboxy-[sulfur-carrier protein] <=> 2-[(2R,5Z)-2-Carboxy-4-methylthiazol-5(2H)-ylidene]ethyl phosphate + Sulfur-carrier protein + 2 H2O (R10247, EC 2.8.1.10). Catalysed by thiazole synthase: A0U94_00755.
(5) 2-[(2R,5Z)-2-Carboxy-4-methylthiazol-5(2H)-ylidene]ethyl phosphate => 2-(2-Carboxy-4-methylthiazol-5-yl)ethyl phosphate. Reaction R09977. No gene is listed for this step.
(6) New starting compound: Aminoimidazole ribotide => 4-Amino-2-methyl-5-(phosphooxymethyl)pyrimidine. Aminoimidazole ribotide + S-Adenosyl-L-methionine <=> 4-Amino-2-methyl-5-(phosphooxymethyl)pyrimidine + 5'-Deoxyadenosine + L-Methionine + Formate + CO (R03472, EC 4.1.99.17). Catalysed by phosphomethylpyrimidine synthase: A0U94_00740.
(7) 4-Amino-2-methyl-5-(phosphooxymethyl)pyrimidine => 4-Amino-5-hydroxymethyl-2-methylpyrimidine diphosphate. ATP + 4-Amino-2-methyl-5-(phosphooxymethyl)pyrimidine <=> ADP + 4-Amino-5-hydroxymethyl-2-methylpyrimidine diphosphate (R04509, EC 2.7.4.7). Catalysed by hydroxymethylpyrimidine/phosphomethylpyrimidine kinase: A0U94_00770.
(8) 4-Amino-5-hydroxymethyl-2-methylpyrimidine diphosphate + 2-(2-Carboxy-4-methylthiazol-5-yl)ethyl phosphate => Thiamin monophosphate. 4-Amino-5-hydroxymethyl-2-methylpyrimidine diphosphate + 2-(2-Carboxy-4-methylthiazol-5-yl)ethyl phosphate <=> Thiamin monophosphate + Diphosphate + CO2 (R10712, EC 2.5.1.3). Catalysed by thiamine-phosphate pyrophosphorylase: A0U94_00760, A0U94_07035, A0U94_08230.
(9) Thiamin monophosphate => Thiamin diphosphate. ATP + Thiamin monophosphate <=> ADP + Thiamin diphosphate (R00617, EC 2.7.4.16). Catalysed by thiamine-monophosphate kinase: A0U94_06895.

Reaction sequence 14 (genes listed for only part of it)
(1) Chorismate <=> 4-Hydroxybenzoate. Reaction R01302. No gene is listed for this step.
(2) 4-Hydroxybenzoate + all-trans-Polyprenyl diphosphate => 4-Hydroxy-3-polyprenylbenzoate. all-trans-Polyprenyl diphosphate + 4-Hydroxybenzoate <=> 4-Hydroxy-3-polyprenylbenzoate + Diphosphate (R05000, EC 2.5.1.39). Catalysed by 4-hydroxybenzoate polyprenyltransferase: A0U94_03985.
(3) 4-Hydroxy-3-polyprenylbenzoate => 2-Polyprenylphenol. Reaction R04985. No gene is listed for this step.
(4) 2-Polyprenylphenol => 2-Polyprenyl-6-hydroxyphenol. Reaction R08768. No gene is listed for this step.
(5) 2-Polyprenyl-6-hydroxyphenol => 2-Polyprenyl-6-methoxyphenol. 2-Polyprenyl-6-hydroxyphenol + S-Adenosyl-L-methionine <=> 2-Polyprenyl-6-methoxyphenol + S-Adenosyl-L-homocysteine (R08769, EC 2.1.1.222). Catalysed by 2-polyprenyl-6-hydroxyphenyl methylase / 3-demethylubiquinone-9 3-methyltransferase: A0U94_07185.
(6) 2-Polyprenyl-6-methoxyphenol => 2-Methoxy-6-all-trans-polyprenyl-1,4-benzoquinol. 2-Polyprenyl-6-methoxyphenol + Oxygen <=> 2-Methoxy-6-all-trans-polyprenyl-1,4-benzoquinol + H2O (R12658, EC 1.14.13.-). Catalysed by 2-octaprenyl-6-methoxyphenol hydroxylase: A0U94_11230.
(7) 2-Methoxy-6-all-trans-polyprenyl-1,4-benzoquinol => 5-Methoxy-2-methyl-3-(all-trans-polyprenyl)benzene-1,4-diol. S-Adenosyl-L-methionine + 2-Methoxy-6-all-trans-polyprenyl-1,4-benzoquinol <=> S-Adenosyl-L-homocysteine + 5-Methoxy-2-methyl-3-(all-trans-polyprenyl)benzene-1,4-diol (R09737, EC 2.1.1.201). Catalysed by demethylmenaquinone methyltransferase / 2-methoxy-6-polyprenyl-1,4-benzoquinol methylase: ubiE (A0U94_06980).
(8) 5-Methoxy-2-methyl-3-(all-trans-polyprenyl)benzene-1,4-diol => 3-Demethylubiquinol. Reaction R12067. No gene is listed for this step.
(9) 3-Demethylubiquinol => Ubiquinol. S-Adenosyl-L-methionine + 3-Demethylubiquinol <=> S-Adenosyl-L-homocysteine + Ubiquinol (R12657, EC 2.1.1.64). Catalysed by 2-polyprenyl-6-hydroxyphenyl methylase / 3-demethylubiquinone-9 3-methyltransferase: A0U94_07185.

Reaction sequence 15 (genes listed for only part of it)
(1) D-Erythrose 4-phosphate <=> 4-Phospho-D-erythronate. Reaction R01825. No gene is listed for this step.
(2) 4-Phospho-D-erythronate <=> 2-Oxo-3-hydroxy-4-phosphobutanoate. Reaction R04210. No gene is listed for this step.
(3) 2-Oxo-3-hydroxy-4-phosphobutanoate <=> O-Phospho-4-hydroxy-L-threonine. O-Phospho-4-hydroxy-L-threonine + 2-Oxoglutarate <=> 2-Oxo-3-hydroxy-4-phosphobutanoate + L-Glutamate (R05085, EC 2.6.1.52). Catalysed by phosphoserine aminotransferase: A0U94_10490.
(4) O-Phospho-4-hydroxy-L-threonine => 2-Amino-3-oxo-4-phosphonooxybutyrate. O-Phospho-4-hydroxy-L-threonine + NAD+ <=> 2-Amino-3-oxo-4-phosphonooxybutyrate + NADH + H+ (R05681, EC 1.1.1.262). Catalysed by 4-hydroxythreonine-4-phosphate dehydrogenase: A0U94_06080.
(5) 2-Amino-3-oxo-4-phosphonooxybutyrate => 3-Amino-2-oxopropyl phosphate. 2-Amino-3-oxo-4-phosphonooxybutyrate <=> 3-Amino-2-oxopropyl phosphate + CO2 (R07406, EC 1.1.1.262). Catalysed by 4-hydroxythreonine-4-phosphate dehydrogenase: A0U94_06080.
(6) 3-Amino-2-oxopropyl phosphate => Pyridoxine phosphate. 3-Amino-2-oxopropyl phosphate + 1-Deoxy-D-xylulose 5-phosphate <=> Pyridoxine phosphate + Orthophosphate + 2 H2O (R05838, EC 2.6.99.2). Catalysed by pyridoxine 5-phosphate synthase: A0U94_06085.
(7) Pyridoxine phosphate => Pyridoxal phosphate. Pyridoxine phosphate + Oxygen <=> Hydrogen peroxide + Pyridoxal phosphate (R00278, EC 1.4.3.5). Catalysed by pyridoxamine 5'-phosphate oxidase: A0U94_04050.

Reaction sequence 16 (genes listed for only part of it)
(1) Tetrahydrofolate => 5,10-Methylenetetrahydrofolate. 5,10-Methylenetetrahydrofolate + Glycine + H2O <=> Tetrahydrofolate + L-Serine (R00945, EC 2.1.2.1). Catalysed by glycine hydroxymethyltransferase: glyA (A0U94_06435).
(2) 5,10-Methylenetetrahydrofolate <=> 5,10-Methenyltetrahydrofolate. 5,10-Methylenetetrahydrofolate + NADP+ <=> 5,10-Methenyltetrahydrofolate + NADPH (R01220, EC 1.5.1.5). Catalysed by methylenetetrahydrofolate dehydrogenase (NADP+) / methenyltetrahydrofolate cyclohydrolase: A0U94_11450.
(3) 5,10-Methenyltetrahydrofolate <=> 10-Formyltetrahydrofolate. 5,10-Methenyltetrahydrofolate + H2O <=> 10-Formyltetrahydrofolate + H+ (R01655, EC 3.5.4.9). Catalysed by methylenetetrahydrofolate dehydrogenase (NADP+) / methenyltetrahydrofolate cyclohydrolase: A0U94_11450.
(4) 10-Formyltetrahydrofolate => Tetrahydrofolate. Reaction R00943. No gene is listed for this step.

Further reactions
- Hydrogenobyrinate a,c diamide => Cob(II)yrinate a,c diamide. Hydrogenobyrinate a,c diamide + Cobalt ion + ATP + H2O <=> Cob(II)yrinate a,c diamide + Orthophosphate + ADP + H+ (R05227, EC 6.6.1.2). Catalysed by cobaltochelatase CobS: A0U94_07245; cobaltochelatase CobT: A0U94_07250.
- Demethylmenaquinol => Menaquinol. Demethylmenaquinol + S-Adenosyl-L-methionine <=> Menaquinol + S-Adenosyl-L-homocysteine (R09736, EC 2.1.1.163). Catalysed by demethylmenaquinone methyltransferase / 2-methoxy-6-polyprenyl-1,4-benzoquinol methylase: ubiE.
- Cob(II)yrinate a,c diamide => Adenosyl cobyrinate a,c diamide. 2 ATP + 2 Cob(II)yrinate a,c diamide + [Reduced NADPH---hemoprotein reductase] <=> 2 Triphosphate + 2 Adenosyl cobyrinate a,c diamide + [Oxidized NADPH---hemoprotein reductase] (R12184, EC 2.5.1.17). Catalysed by cob(I)alamin adenosyltransferase: A0U94_07920.
- N1-(5-Phospho-alpha-D-ribosyl)-5,6-dimethylbenzimidazole => alpha-Ribazole. N1-(5-Phospho-alpha-D-ribosyl)-5,6-dimethylbenzimidazole + H2O <=> alpha-Ribazole + Orthophosphate (R04594, EC 3.1.3.73). Catalysed by alpha-ribazole phosphatase: A0U94_12860.
- Coproporphyrin III => Fe-coproporphyrin III. Fe-coproporphyrin III + 2 H+ <=> Coproporphyrin III + Fe2+ (R11329, EC 4.99.1.9). Catalysed by protoporphyrin/coproporphyrin ferrochelatase: hemH.
- Nicotinate D-ribonucleotide => Deamino-NAD+. ATP + Nicotinate D-ribonucleotide <=> Diphosphate + Deamino-NAD+ (R03005, EC 2.7.7.18). Catalysed by nicotinate-nucleotide adenylyltransferase: A0U94_13375.
- Deamino-NAD+ => NAD+. ATP + Deamino-NAD+ + L-Glutamine + H2O <=> AMP + Diphosphate + NAD+ + L-Glutamate (R00257, EC 6.3.5.1). Catalysed by NAD+ synthase (glutamine-hydrolysing): nadE (A0U94_13255).
- Glycine => 5-Aminolevulinate. Succinyl-CoA + Glycine <=> 5-Aminolevulinate + CoA + CO2 (R00830, EC 2.3.1.37). Catalysed by 5-aminolevulinate synthase: A0U94_02270.
- 7,8-Dihydroneopterin => 6-(Hydroxymethyl)-7,8-dihydropterin. 7,8-Dihydroneopterin <=> Glycolaldehyde + 6-(Hydroxymethyl)-7,8-dihydropterin (R03504, EC 4.1.2.25). Catalysed by dihydroneopterin aldolase / 2-amino-4-hydroxy-6-hydroxymethyldihydropteridine diphosphokinase: A0U94_01835.
- 6-(Hydroxymethyl)-7,8-dihydropterin => Dihydropteroate. 6-(Hydroxymethyl)-7,8-dihydropterin + 4-Aminobenzoate <=> Dihydropteroate + H2O (R03066, EC 2.5.1.15). Catalysed by dihydropteroate synthase: A0U94_01830.
- 6-Hydroxymethyl-7,8-dihydropterin diphosphate => Dihydropteroate. 6-Hydroxymethyl-7,8-dihydropterin diphosphate + 4-Aminobenzoate <=> Diphosphate + Dihydropteroate (R03067, EC 2.5.1.15). Catalysed by dihydropteroate synthase: A0U94_01830.
- Dihydropteroate => Dihydrofolate. ATP + Dihydropteroate + L-Glutamate <=> ADP + Orthophosphate + Dihydrofolate (R02237, EC 6.3.2.12, 6.3.2.17). Catalysed by dihydrofolate synthase / folylpolyglutamate synthase: A0U94_13570.
- D-Glucose 1-phosphate => UDP-glucose. UTP + D-Glucose 1-phosphate <=> Diphosphate + UDP-glucose (R00289, EC 2.7.7.9). Catalysed by UTP--glucose-1-phosphate uridylyltransferase: A0U94_07215.
- UDP-glucose => UDP-glucuronate. UDP-glucose + H2O + 2 NAD+ <=> UDP-glucuronate + 2 NADH + 2 H+ (R00286, EC 1.1.1.22). Catalysed by UDPglucose 6-dehydrogenase: A0U94_12160.
- L-Valine <=> 3-Methyl-2-oxobutanoic acid. L-Valine + 2-Oxoglutarate <=> 3-Methyl-2-oxobutanoic acid + L-Glutamate (R01214, EC 2.6.1.42). Catalysed by branched-chain amino acid aminotransferase: A0U94_09255.
- (R)-Pantoate + beta-Alanine => Pantothenate. ATP + (R)-Pantoate + beta-Alanine <=> AMP + Diphosphate + Pantothenate (R02473, EC 6.3.2.1). Catalysed by pantoate--beta-alanine ligase: A0U94_02675.
- 8-Amino-7-(carboxyamino)nonanoate => Dethiobiotin. 8-Amino-7-(carboxyamino)nonanoate + ATP <=> Dethiobiotin + ADP + Orthophosphate (R12934, EC 6.3.3.3). Catalysed by dethiobiotin synthetase: A0U94_11125.
- 7,8-Dihydroneopterin 3'-triphosphate => 7,8-Dihydroneopterin. 7,8-Dihydroneopterin 3'-triphosphate + 3 H2O <=> 7,8-Dihydroneopterin + 3 Orthophosphate (R04620, EC 3.1.3.1). Catalysed by alkaline phosphatase D: A0U94_00845.
- 7,8-Dihydroneopterin 3'-triphosphate => Dihydroneopterin phosphate. 7,8-Dihydroneopterin 3'-triphosphate + H2O <=> Dihydroneopterin phosphate + Diphosphate (R04638, EC 3.6.1.67). Catalysed by dihydroneopterin triphosphate diphosphatase: A0U94_03420.
- Chorismate => 4-Amino-4-deoxychorismate. Chorismate + L-Glutamine <=> 4-Amino-4-deoxychorismate + L-Glutamate (R01716, EC 2.6.1.85). Catalysed by para-aminobenzoate synthetase component I: A0U94_03320.
- Phylloquinone => Phylloquinol. Phylloquinone + NADH + H+ <=> Phylloquinol + NAD+ (R03816, EC 1.6.5.2). Catalysed by NAD(P)H dehydrogenase (quinone): A0U94_08125; NAD(P)H dehydrogenase (quinone): A0U94_14640.
- Heme => Heme O. Heme + H2O + trans,trans-Farnesyl diphosphate <=> Heme O + Diphosphate (R07411, EC 2.5.1.141). Catalysed by heme o synthase: A0U94_03445.
- GTP => 7,8-Dihydroneopterin 3'-triphosphate. GTP + H2O <=> 7,8-Dihydroneopterin 3'-triphosphate + Formate (R00424, EC 3.5.4.16). Catalysed by GTP cyclohydrolase IA: A0U94_01840, A0U94_14320.
- 7,8-Dihydroneopterin 3'-triphosphate => 6-Pyruvoyltetrahydropterin. 7,8-Dihydroneopterin 3'-triphosphate <=> 6-Pyruvoyltetrahydropterin + Triphosphate (R04286, EC 4.2.3.12). Catalysed by 6-pyruvoyltetrahydropterin/6-carboxytetrahydropterin synthase: A0U94_01875.
- 4-Methyl-5-(2-phosphooxyethyl)thiazole + 4-Amino-5-hydroxymethyl-2-methylpyrimidine diphosphate => Thiamin monophosphate. 4-Amino-5-hydroxymethyl-2-methylpyrimidine diphosphate + 4-Methyl-5-(2-phosphooxyethyl)thiazole <=> Diphosphate + Thiamin monophosphate (R03223, EC 2.5.1.3). Catalysed by thiamine-phosphate pyrophosphorylase: A0U94_00760, A0U94_07035, A0U94_08230.
- Menaquinone => Menaquinol. Menaquinone + H+ + NADH <=> Menaquinol + NAD+ (R02964, EC 1.6.5.2). Catalysed by NAD(P)H dehydrogenase (quinone): A0U94_08125; NAD(P)H dehydrogenase (quinone): A0U94_14640.
- NAD+ => NADP+. ATP + NAD+ <=> ADP + NADP+ (R00104, EC 2.7.1.23). Catalysed by NAD+ kinase: A0U94_09115.
- Tetrahydrofolate <=> THF-L-glutamate. ATP + Tetrahydrofolate + L-Glutamate <=> ADP + Orthophosphate + THF-L-glutamate (R00942, EC 6.3.2.17). Catalysed by dihydrofolate synthase / folylpolyglutamate synthase: A0U94_13570.
- UDP-glucuronate <=> UDP-D-galacturonate (R01385, EC 5.1.3.6). Catalysed by UDP-glucuronate 4-epimerase: A0U94_13410.
- 4-Amino-5-hydroxymethyl-2-methylpyrimidine => 4-Amino-2-methyl-5-(phosphooxymethyl)pyrimidine. ATP + 4-Amino-5-hydroxymethyl-2-methylpyrimidine <=> ADP + 4-Amino-2-methyl-5-(phosphooxymethyl)pyrimidine (R03471, EC 2.7.1.49). Catalysed by hydroxymethylpyrimidine/phosphomethylpyrimidine kinase: A0U94_00770.
- Enzyme N6-(dihydrolipoyl)lysine <=> Enzyme N6-(lipoyl)lysine. Enzyme N6-(dihydrolipoyl)lysine + NAD+ <=> Enzyme N6-(lipoyl)lysine + NADH + H+ (R07618, EC 1.8.1.4). Catalysed by dihydrolipoyl dehydrogenase: A0U94_06340.
- L-Methionine => S-Adenosyl-L-methionine. Orthophosphate + Diphosphate + S-Adenosyl-L-methionine <=> ATP + L-Methionine + H2O (R00177, EC 2.5.1.6). Catalysed by S-adenosylmethionine synthetase: A0U94_11810.
- Nicotinamide => Nicotinate. Nicotinamide + H2O <=> Nicotinate + Ammonia (R01268, EC 3.5.1.19). Catalysed by nicotinamidase/pyrazinamidase: A0U94_07855.
- Nicotinate => Nicotinate D-ribonucleotide. Nicotinate D-ribonucleotide + Diphosphate + ADP + Orthophosphate <=> Nicotinate + 5-Phospho-alpha-D-ribose 1-diphosphate + ATP + H2O + H+ (R01724, EC 6.3.4.21). Catalysed by nicotinate phosphoribosyltransferase: A0U94_02940.
- Cob(I)alamin => Cobamide coenzyme. ATP + Cob(I)alamin <=> Triphosphate + Cobamide coenzyme (R01492, EC 2.5.1.17). Catalysed by cob(I)alamin adenosyltransferase: A0U94_07920.
- L-Cysteine => [Enzyme]-S-sulfanylcysteine. [Enzyme]-cysteine + L-Cysteine <=> [Enzyme]-S-sulfanylcysteine + L-Alanine (R07460, EC 2.8.1.7). Catalysed by cysteine desulfurase: A0U94_10840, A0U94_10845.
- THF-polyglutamate <=> THF-polyglutamate. ATP + THF-polyglutamate(n) + L-Glutamate <=> ADP + Orthophosphate + THF-polyglutamate(n+1) (R04241, EC 6.3.2.17). Catalysed by dihydrofolate synthase / folylpolyglutamate synthase: A0U94_13570.

The pathway described above: Biosynthesis of cofactors - Gluconobacter albidus
KEGG pathway gal01240
Class: Pathway map

Modules complete in this genome
- Adenine ribonucleotide biosynthesis, IMP => ADP,ATP (M00049)
- Pyrimidine ribonucleotide biosynthesis, UMP => UDP/UTP,CDP/CTP (M00052)
- Glutathione biosynthesis, glutamate => glutathione (M00118)
- Coenzyme A biosynthesis, pantothenate => CoA (M00120)
- Biotin biosynthesis, pimeloyl-ACP/CoA => biotin (M00123)
- Pimeloyl-ACP biosynthesis, BioC-BioH pathway, malonyl-ACP => pimeloyl-ACP (M00572)
- Lipoic acid biosynthesis, plants and bacteria, octanoyl-ACP => dihydrolipoyl-E2/H (M00881)
- Molybdenum cofactor biosynthesis, GTP => molybdenum cofactor (M00880)
